Sulfur cycle - Acinetobacter proteolyticus
KEGG pathway aprl01320
Organism: Acinetobacter proteolyticus (Prokaryotes > Bacteria > other Gammaproteobacteria > Acinetobacter)
Projected from a reference pathway through KEGG orthologs, so not all of it need apply to this organism.
Only part of this genome's gene assignments is listed here.
Class: Pathway map

Sulfur is one of the six most common chemical elements CHNOPS that constitute living organisms. This map shows a biogeochemical cycle of sulfur compounds and how different microorganisms are responsible for chemical transformations under different environments including atmospheric, hydrospheric and lithospheric environments. Details of chemical reactions and responsible enzymes are shown in map00920 for Sulfur metabolism. Here chemical transformations are represented by KEGG modules, including sulfur reduction from elemental sulfur to hydrogen sulfide by sulfur-reducing bacteria and archaea, sulfide oxidation from hydrogen sulfide to elemental sulfur by sulfur-oxidizing phototrophs, sulfur oxidataion from thiosulfate to sulfate by sulfur-oxidizing chemotrophs, dissimilatory sulfate reduction by sulfate-reducing bacteria and archaea, and assimilatory sulfate reduction by both prokaryotes and eukaryotes excluding animals.

Reactions:
Sulfate => Adenylyl sulfate. ATP + Sulfate <=> Diphosphate + Adenylyl sulfate (R00529, EC 2.7.7.4). Catalysed by sulfate adenylyltransferase subunit 1: cysN (PY247_20985); sulfate adenylyltransferase subunit 2: cysD (PY247_20990).
3'-Phosphoadenylyl sulfate => Sulfite. Thioredoxin + 3'-Phosphoadenylyl sulfate <=> Thioredoxin disulfide + Sulfite + Adenosine 3',5'-bisphosphate (R02021, EC 1.8.4.8). Catalysed by phosphoadenosine phosphosulfate reductase: PY247_01340.
Hydrogen sulfide => L-Cysteine. O-Acetyl-L-serine + Hydrogen sulfide <=> L-Cysteine + Acetate (R00897, EC 2.5.1.47). Catalysed by cysteine synthase: cysK (PY247_04365).

Modules complete in this genome:
Cysteine biosynthesis, serine => cysteine (M00021)
